Reactions with no subsystem in Bacteroides salyersiae (part 2 of 2)
Subsystem of 291644.0 (lanl/friendlyNets), a genome-scale metabolic model of Bacteroides salyersiae. It holds 260 reactions and 227 genes.

130. 5-methyl-3-hydroxy-hexanoyl-ACP hydro-lyase (rxn05386_c0), EC 4.2.1.0
   5-methyl-3-hydroxy-hexanoyl-ACP <-> 5-methyl-trans-hex-2-enoyl-ACP + H2O  (cytosol)
   Genes: WP_221657034.1

131. 5-methyl-trans-hex-2-enoyl-ACP:NAD+ oxidoreductase (A-specific) (rxn05439_c0), EC 1.3.1.0
   NADH + H+ + 5-methyl-trans-hex-2-enoyl-ACP -> 5-methyl-hexanoyl-ACP + NAD  (cytosol)
   Genes: RB604_RS08760 [WP_005925424.1]

132. Undecaprenyl-diphospho-N-acetylmuramoyl-(N-acetylglucosamine)- (rxn03406_c0), EC 6.3.1.2
   Undecaprenyl-diphospho-N-acetylmuramoyl-(N-acetylglucosamine)-L-alanyl-D-glutamyl-L-lysyl-D-alanyl-D-alanine + ATP + NH3 -> Undecaprenyl-diphospho-N-acetylmuramoyl-(N-acetylglucosamine)-L-alanyl-D-glutaminyl-L-lysyl-D-alanyl-D-alanine + ADP + Phosphate + H+  (cytosol)
   Genes: WP_005931967.1

133. myo-Inositol-1-phosphate synthase (rxn00609_c0)
   Inositol 1-phosphate <-> D-glucose-6-phosphate  (cytosol)
   Genes: RB604_RS18340 [WP_005930386.1]

134. 10-methyl-trans-undec-2-enoyl-ACP:NAD+ oxidoreductase (A-specific) (rxn05448_c0), EC 1.3.1.0
   10-methyl-trans-undec-2-enoyl-ACP + NADH + H+ -> 10-methyl-undecanoyl-ACP + NAD  (cytosol)
   Genes: RB604_RS08760 [WP_005925424.1]

135. 6-methyl-trans-hept-2-enoyl-ACP:NAD+ oxidoreductase (A-specific) (rxn05446_c0), EC 1.3.1.0
   6-methyl-trans-hept-2-enoyl-ACP + NADH + H+ -> 6-methyl-heptanoyl-ACP + NAD  (cytosol)
   Genes: RB604_RS08760 [WP_005925424.1]

136. guanylate kinase (GMP:dATP) (rxn09562_c0)
   H+ + dATP + GMP <-> GDP + dADP  (cytosol)
   Genes: WP_021935711.1

137. RNA transcription (rxn13784_c0)
   -> RNA transcription  (cytosol)
   Genes: (rpoC [WP_005928995.1] or rpoB [WP_005928992.1]) and WP_005927887.1 and rnc [WP_005927539.1] and RB604_RS17010 [WP_002561589.1] and RB604_RS01930 [WP_005929068.1] and (rpoC [WP_005928995.1] or rpoB [WP_005928992.1]) and nusA [WP_005927301.1] and mnmC2 [WP_021936106.1]

138. 3-hydroxyacyl-[acyl-carrier-protein] dehydratase (n-C12:1) (rxn07976_c0), EC 4.2.1.61
   (R)-3-hydroxy-cis-dodec-5-enoyl-[acyl-carrier protein] <-> trans-3-cis-5-dodecenoyl-[acyl-carrier protein] + H2O  (cytosol)
   Genes: WP_221657034.1

139. murein D,D-carboxypeptidase (murein5p4p) (periplasm) (rxn08893_c0), EC 3.4.16.4
   two linked disacharide pentapeptide and tetrapeptide murein units (uncrosslinked, middle of chain) + H2O <-> D-Alanine + two linked disacharide tetrapeptide murein units (uncrosslinked, middle of chain)  (cytosol)
   Genes: WP_130058852.1

140. UDP-N-acetylmuramoyl-L-alanyl-D-gamma-glutamyl-meso-2,6-diaminopimelate-D-alanine L,D-carboxypeptidase (rxn09359_c0)
   UDP-N-acetylmuramoyl-L-alanyl-D-gamma-glutamyl-meso-2,6-diaminopimelate-D-alanine + H2O <-> UDP-N-acetylmuramoyl-L-alanyl-D-gamma-glutamyl-meso-2-6-diaminopimelate + D-Alanine  (cytosol)
   Genes: WP_130058566.1

141. murein D,D-carboxypeptidase (murein5px4p) (periplasm) (rxn08890_c0), EC 3.4.16.4
   two disacharide linked murein units, pentapeptide crosslinked tetrapeptide (A2pm->D-ala) (middle of chain) + H2O <-> D-Alanine + two disacharide linked murein units, tetrapeptide corsslinked tetrapeptide (A2pm->D-ala) (middle of chain)  (cytosol)
   Genes: WP_130058852.1

142. murein D,D-endopeptidase (murein4px4p) (periplasm) (rxn08895_c0)
   two disacharide linked murein units, tetrapeptide corsslinked tetrapeptide (A2pm->D-ala) (middle of chain) + H2O <-> two linked disacharide tetrapeptide murein units (uncrosslinked, middle of chain)  (cytosol)
   Genes: WP_130058852.1

143. 7-methyl-3-oxo-octanoyl-ACP:NADP+ oxidoreductase (rxn05389_c0), EC 1.1.1.0
   7-methyl-3-oxo-octanoyl-ACP + NADPH + H+ <-> NADP + 7-methyl-3-hydroxy-octanoyl-ACP  (cytosol)
   Genes: WP_005931580.1

144. 7-methyl-3-hydroxy-octanoyl-ACP hydro-lyase (rxn05390_c0), EC 4.2.1.0
   7-methyl-3-hydroxy-octanoyl-ACP <-> H2O + 7-methyl-trans-oct-2-enoyl-ACP  (cytosol)
   Genes: WP_221657034.1

145. 7-methyl-trans-oct-2-enoyl-ACP:NAD+ oxidoreductase (A-specific) (rxn05440_c0), EC 1.3.1.0
   NADH + 7-methyl-trans-oct-2-enoyl-ACP + H+ -> NAD + 7-methyl-octanoyl-ACP  (cytosol)
   Genes: RB604_RS08760 [WP_005925424.1]

146. Acetyl-CoA:maltose O-acetyltransferase (rxn01133_c0), EC 2.3.1.79
   Acetyl-CoA + Maltose -> Acetyl-maltose + CoA  (cytosol)
   Genes: WP_264380089.1 or RB604_RS01245 [WP_005934174.1]

147. aminopeptidase (rxn12643_c0), EC 3.4.13.18
   Ala-Leu + H2O -> L-Leucine + L-Alanine  (cytosol)
   Genes: WP_264380463.1 or WP_130059640.1

148. FACOAL170(anteiso) (rxn05251_c0), EC 6.2.1.3
   fa12 + ATP + CoA -> fa12coa + PPi + AMP  (cytosol)
   Genes: WP_007479085.1 or WP_224203538.1 or RB604_RS13370 [WP_005923101.1] or WP_005932357.1 or WP_005933546.1

149. anteisoheptadecanoyl-1-acylglycerol-3-phosphate O-acyltransferase (rxn10215_c0), EC 2.3.1.51
   1-anteisoheptadecanoyl-sn-glycerol 3-phosphate + fa12coa -> CoA + H+ + 1,2-dianteisoheptadecanoyl-sn-glycerol 3-phosphate  (cytosol)
   Genes: WP_264379867.1

150. Protein biosynthesis (rxn13782_c0)
   -> Protein biosynthesis  (cytosol)
   Genes: rplL [WP_005928990.1] or (hisS [WP_005929417.1] and lysS [WP_044094122.1] and WP_224203554.1 and rpsR [WP_002562536.1] and cysS [WP_005927558.1] and rplJ [WP_005928988.1] and rplB [WP_002558071.1] and rpmA [WP_005925140.1] and rpmD [WP_005929058.1] and rplR [WP_007480104.1] and WP_264379571.1 and rpsU [WP_005782152.1] and rpsN [WP_004296337.1] and rplT [WP_004297540.1] and thrS [WP_005923525.1] and rpsM [WP_004296328.1] and rpsI [WP_005934085.1] and aspS [WP_005931759.1] and rplP [WP_005929034.1] and WP_002562387.1 and rpmI [WP_004326827.1] and rpsS [WP_002558070.1] and rpsJ [WP_002558075.1] and WP_007482527.1 and rplC [WP_005929021.1] and WP_005924986.1 and tyrS [WP_005927879.1] and argS [WP_007479780.1] and rplN [WP_005929039.1] and WP_211459206.1 and rpmH [WP_004292199.1] and rplI [WP_005933552.1] and trpS [WP_005934241.1] and rplW [WP_005929027.1] and WP_130059638.1 and WP_005931905.1 and rplO [WP_005929059.1] and rplS [WP_005926460.1] and rplD [WP_007480090.1] and WP_129647778.1 and rpmG [WP_002560155.1] and WP_217739413.1 and rpsC [WP_005929031.1] and fmt [WP_005933623.1] and rpsT [WP_005927235.1] and rpsQ [WP_085930778.1] and RB604_RS16780 [WP_005931255.1] and rplA [WP_002558084.1] and rplF [WP_005929051.1] and WP_264379572.1 and rpsH [WP_005929047.1] and rpsF [WP_002562537.1] and ykgO [WP_002558051.1] and rpsG [WP_002558077.1] and WP_021935533.1 and rpsO [WP_005928517.1] and rpsE [WP_005929056.1] and rplQ [WP_005929070.1] and rpsD [WP_005929066.1] and WP_264380386.1 and RB604_RS19580 [WP_005929768.1] and rpmB [WP_002560154.1] and rpsL [WP_002558078.1] and WP_264380505.1 and rpsK [WP_005656474.1] and WP_007480094.1 and serS [WP_007478534.1] and rpmC [WP_005929037.1] and rplU [WP_005925137.1] and rplX [WP_005929042.1]) or WP_007481677.1 or RB604_RS10730 [WP_005924380.1] or rplK [WP_005928985.1]

151. 14-methyl-3-oxo-pentadecanoyl-ACP:NADP+ oxidoreductase (rxn05430_c0), EC 1.1.1.0
   14-methyl-3-oxo-pentadecanoyl-ACP + NADPH + H+ <-> 14-methyl-3-hydroxy-pentadecanoyl-ACP + NADP  (cytosol)
   Genes: WP_005931580.1

152. polyphosphate kinase (rxn09176_c0), EC 2.7.4.1
   ATP + Phosphate <-> ADP + PPi  (cytosol)
   Genes: WP_264380525.1 or RB604_RS12875 [WP_007480509.1]

153. dTDP-6-deoxy-L-mannose:NADP+ 4-oxidoreductase (rxn03269_c0), EC 1.1.1.133
   GDP-L-rhamnose + NADP <-> GDP-4-oxo-L-rhamnose + NADPH + H+  (cytosol)
   Genes: WP_264379610.1 or rfbD [WP_005929706.1]

154. 6-methyl-3-oxo-octanoyl-ACP:NADP+ oxidoreductase (rxn05364_c0), EC 1.1.1.0
   6-methyl-3-oxo-octanoyl-ACP + NADPH + H+ <-> 6-methyl-3-hydroxy-octanoyl-ACP + NADP  (cytosol)
   Genes: WP_005931580.1

155. 12-methyl-3-oxo-tetra-decanoyl-ACP:NADP+ oxidoreductase (rxn05376_c0), EC 1.1.1.0
   12-methyl-3-oxo-tetra-decanoyl-ACP + NADPH + H+ <-> 12-methyl-3-hydroxy-tetra-decanoyl-ACP + NADP  (cytosol)
   Genes: WP_005931580.1

156. isohexadecanoyl-Diacylglycerol kinase (rxn10258_c0), EC 2.7.1.107
   1,2-Diisohexadecanoyl-sn-glycerol + ATP -> ADP + 1,2-diisohexadecanoyl-sn-glycerol 3-phosphate  (cytosol)
   Genes: RB604_RS13680 [WP_005932620.1]

157. diacylglycerol kinase (n-C18:0) (rxn08299_c0), EC 2.7.1.107
   1,2-Diacyl-sn-glycerol dioctadecanoyl + ATP -> ADP + 1,2-dioctadecanoyl-sn-glycerol 3-phosphate  (cytosol)
   Genes: RB604_RS13680 [WP_005932620.1]

158. 14-methyl-3-oxo-hexa-decanoyl-ACP:NADP+ oxidoreductase (rxn05380_c0), EC 1.1.1.0
   14-methyl-3-oxo-hexa-decanoyl-ACP + NADPH + H+ <-> NADP + 14-methyl-3-hydroxy-hexa-decanoyl-ACP  (cytosol)
   Genes: WP_005931580.1

159. 14-methyl-3-hydroxy-hexa-decanoyl-ACP hydro-lyase (rxn05381_c0), EC 4.2.1.0
   14-methyl-3-hydroxy-hexa-decanoyl-ACP <-> 14-methyl-trans-hexa-dec-2-enoyl-ACP + H2O  (cytosol)
   Genes: WP_221657034.1

160. 14-methyl-trans-hexa-dec-2-enoyl-ACP:NAD+ oxidoreductase (A-specific) (rxn05438_c0), EC 1.3.1.0
   NADH + H+ + 14-methyl-trans-hexa-dec-2-enoyl-ACP -> 14-methyl-hexa-decanoyl-ACP + NAD  (cytosol)
   Genes: RB604_RS08760 [WP_005925424.1]

161. Adenosine 3',5'-bisphosphate 3'-phosphohydrolase (rxn00137_c0), EC 3.1.3.7
   Adenosine 3-5-bisphosphate + H2O -> Phosphate + AMP  (cytosol)
   Genes: cysQ [WP_005923594.1]

162. NADH:hydrogen-peroxide oxidoreductase (rxn00066_c0), EC 1.11.1.1
   NADH + H2O2 + H+ -> 2 H2O + NAD  (cytosol)
   Genes: WP_259029411.1 or ahpC [WP_005928647.1]

163. fatty-acid--CoA ligase (hexadecenoate), peroxisomal (rxn09450_c0)
   ATP + CoA + hexadecenoate -> Hexadecenoyl-CoA + PPi + AMP  (cytosol)
   Genes: WP_007479085.1 or WP_224203538.1 or RB604_RS13370 [WP_005923101.1] or WP_005932357.1 or WP_005933546.1

164. 1-Deoxy-D-xylulose kinase (rxn08380_c0), EC 2.7.1.-
   1-Deoxy-D-xylulose + ATP -> ADP + H+ + 1-deoxy-D-xylulose5-phosphate  (cytosol)
   Genes: WP_264379620.1

165. 11-methyl-3-oxo-dodecanoyl-ACP:NADP+ oxidoreductase (rxn05397_c0), EC 1.1.1.0
   11-methyl-3-oxo-dodecanoyl-ACP + NADPH + H+ <-> NADP + 11-methyl-3-hydroxy-dodecanoyl-ACP  (cytosol)
   Genes: WP_005931580.1

166. 11-methyl-3-hydroxy-dodecanoyl-ACP hydro-lyase (rxn05398_c0), EC 4.2.1.0
   11-methyl-3-hydroxy-dodecanoyl-ACP <-> 11-methyl-trans-dodec-2-enoyl-ACP + H2O  (cytosol)
   Genes: WP_221657034.1

167. 11-methyl-trans-dodec-2-enoyl-ACP:NAD+ oxidoreductase (A-specific) (rxn05442_c0), EC 1.3.1.0
   NADH + H+ + 11-methyl-trans-dodec-2-enoyl-ACP -> 11-methyl-dodecanoyl-ACP + NAD  (cytosol)
   Genes: RB604_RS08760 [WP_005925424.1]

168. 15-methyl-3-oxo-hexa-decanoyl-ACP:NADP+ oxidoreductase (rxn05405_c0), EC 1.1.1.0
   15-methyl-3-oxo-hexa-decanoyl-ACP + NADPH + H+ <-> NADP + 15-methyl-3-hydroxy-hexa-decanoyl-ACP  (cytosol)
   Genes: WP_005931580.1

169. 15-methyl-3-hydroxy-hexa-decanoyl-ACP hydro-lyase (rxn05406_c0), EC 4.2.1.0
   15-methyl-3-hydroxy-hexa-decanoyl-ACP <-> H2O + 15-methyl-trans-hexa-dec-2-enoyl-ACP  (cytosol)
   Genes: WP_221657034.1

170. 15-methyl-trans-hexa-dec-2-enoyl-ACP:NAD+ oxidoreductase (A-specific) (rxn05444_c0), EC 1.3.1.0
   15-methyl-trans-hexa-dec-2-enoyl-ACP + NADH + H+ -> 15-methyl-hexa-decanoyl-ACP + NAD  (cytosol)
   Genes: RB604_RS08760 [WP_005925424.1]

171. 1-octadec-7-enoyl-sn-glycerol 3-phosphate O-acyltransferase (n-C18:1) (rxn08089_c0), EC 2.3.1.51
   Octadecenoyl-ACP + 1-octadec-11-enoyl-sn-glycerol 3-phosphate + H+ -> ACP + 1,2-dioctadec-11-enoyl-sn-glycerol 3-phosphate  (cytosol)
   Genes: WP_264379867.1 or RB604_RS12085 [WP_005923789.1]

172. isoheptadecanoyl-Diacylglycerol kinase (rxn10253_c0), EC 2.7.1.107
   1,2-Diisoheptadecanoyl-sn-glycerol + ATP <-> ADP + 1,2-diisoheptadecanoyl-sn-glycerol 3-phosphate  (cytosol)
   Genes: RB604_RS13680 [WP_005932620.1]

173. isoheptadecanoyl-phosphatidate cytidylyltransferase (rxn10220_c0), EC 2.7.7.41
   CTP + 1,2-diisoheptadecanoyl-sn-glycerol 3-phosphate -> PPi + H+ + CDP-1,2-diisoheptadecanoylglycerol  (cytosol)
   Genes: WP_264380655.1

174. 3-hydroxyacyl-[acyl-carrier-protein] dehydratase (n-C18:0) (rxn07979_c0), EC 4.2.1.61
   R-3-Hydroxyoctadecanoyl-acyl-carrierprotein- <-> trans-octadec-2-enoyl-[acyl-carrier protein] + H2O  (cytosol)
   Genes: WP_221657034.1

175. enoyl-[acyl-carrier-protein] reductase (NADH) (n-C18:0) (rxn08396_c0), EC 1.3.1.9
   NADH + H+ + trans-octadec-2-enoyl-[acyl-carrier protein] <-> NAD + Octadecanoyl-ACP  (cytosol)
   Genes: RB604_RS08760 [WP_005925424.1]

176. 1-octadecanoyl-sn-glycerol 3-phosphate O-acyltransferase (n-C18:0) (rxn08088_c0), EC 2.3.1.51
   Octadecanoyl-ACP + 2 H+ + 1-octadecanoyl-sn-glycerol 3-phosphate -> ACP + 1,2-dioctadecanoyl-sn-glycerol 3-phosphate  (cytosol)
   Genes: WP_264379867.1

177. 3-Oxooctodecanoyl-ACP:malonyl-[acyl-carrier-protein] C-acyltransferase (decarboxylating) (rxn05460_c0), EC 2.3.1.0
   hexadecanoyl-acp + Malonyl-acyl-carrierprotein- -> CO2 + ACP + 3-Oxooctodecanoyl-ACP  (cytosol)
   Genes: fabF [WP_005927537.1]

178. 3-Hydroxyoctodecanoyl-ACP:NADP+ oxidoreductase (rxn05461_c0), EC 1.1.1.0
   3-Oxooctodecanoyl-ACP + NADPH + H+ <-> 3-Hydroxyoctodecanoyl-ACP + NADP  (cytosol)
   Genes: WP_005931580.1 or fabG [WP_005934626.1] or RB604_RS10245 [WP_007478376.1]

179. trans-Octodec-2-enoyl-ACP hydro-lyase (rxn05462_c0), EC 4.2.1.0
   3-Hydroxyoctodecanoyl-ACP <-> trans-Octodec-2-enoyl-ACP + H2O  (cytosol)
   Genes: WP_221657034.1

180. isopentadecanoyl-lipoteichoic acid synthesis (n=24), linked, N-acetylglucosamine substituted (rxn10313_c0), EC 2.7.8.-
   Isopentadecanoyllipoteichoic acid (n=24), linked, unsubstituted + 24 UDP-N-acetylglucosamine <-> Isopentadecanoyllipoteichoic acid (n=24), linked, N-acetyl-D-glucosamine + 24 UDP  (cytosol)
   Genes: WP_004312627.1 or WP_005929871.1

181. 9-methyl-3-oxo-decanoyl-ACP:NADP+ oxidoreductase (rxn05393_c0), EC 1.1.1.0
   9-methyl-3-oxo-decanoyl-ACP + NADPH + H+ <-> 9-methyl-3-hydroxy-decanoyl-ACP + NADP  (cytosol)
   Genes: WP_005931580.1

182. FACOAL140(ISO) (rxn05247_c0), EC 6.2.1.3
   fa1 + ATP + CoA -> PPi + AMP + fa1coa  (cytosol)
   Genes: WP_007479085.1 or WP_224203538.1 or RB604_RS13370 [WP_005923101.1] or WP_005932357.1 or WP_005933546.1

183. isotetradecanoyl-1-acylglycerol-3-phosphate O-acyltransferase (rxn10216_c0), EC 2.3.1.51
   fa1coa + 1-isotetradecanoyl-sn-glycerol 3-phosphate -> CoA + H+ + 1,2-diisotetradecanoyl-sn-glycerol 3-phosphate  (cytosol)
   Genes: WP_264379867.1

184. isotetradecanoyl-phosphatidate cytidylyltransferase (rxn10222_c0), EC 2.7.7.41
   1,2-diisotetradecanoyl-sn-glycerol 3-phosphate + CTP -> PPi + H+ + CDP-1,2-diisotetradecanoylglycerol  (cytosol)
   Genes: WP_264380655.1

185. isotetradecanoyl-Diacylglycerol kinase (rxn10255_c0), EC 2.7.1.107
   1,2-Diisotetradecanoyl-sn-glycerol + ATP <-> ADP + 1,2-diisotetradecanoyl-sn-glycerol 3-phosphate  (cytosol)
   Genes: RB604_RS13680 [WP_005932620.1]

186. 9-methyl-trans-dec-2-enoyl-ACP:NAD+ oxidoreductase (A-specific) (rxn05441_c0), EC 1.3.1.0
   9-methyl-trans-dec-2-enoyl-ACP + NADH + H+ -> 9-methyl-decanoyl-ACP + NAD  (cytosol)
   Genes: RB604_RS08760 [WP_005925424.1]

187. 4-methyl-trans-pent-2-enoyl-ACP:NAD+ oxidoreductase (A-specific) (rxn05445_c0), EC 1.3.1.0
   4-methyl-trans-pent-2-enoyl-ACP + NADH + H+ -> 4-methyl-pentanoyl-ACP + NAD  (cytosol)
   Genes: RB604_RS08760 [WP_005925424.1]

188. 12-methyl-trans-tridec-2-enoyl-ACP:NAD+ oxidoreductase (A-specific) (rxn05449_c0), EC 1.3.1.0
   12-methyl-trans-tridec-2-enoyl-ACP + NADH + H+ -> 12-methyl-tridecanoyl-ACP + NAD  (cytosol)
   Genes: RB604_RS08760 [WP_005925424.1]

189. Glycerone phosphate phosphohydrolase (alkaline optimum) (rxn00743_c0), EC 3.1.3.1, 3.1.3.2
   H2O + Glycerone-phosphate -> Glycerone + Phosphate  (cytosol)
   Genes: RB604_RS06410 [WP_025819142.1] or WP_005924975.1

190. FACOAL170(ISO) (rxn05252_c0), EC 6.2.1.3
   fa11 + ATP + CoA -> PPi + AMP + fa11coa  (cytosol)
   Genes: WP_007479085.1 or WP_224203538.1 or RB604_RS13370 [WP_005923101.1] or WP_005932357.1 or WP_005933546.1

191. isoheptadecanoyl-1-acylglycerol-3-phosphate O-acyltransferase (rxn10214_c0), EC 2.3.1.51
   fa11coa + 1-isoheptadecanoyl-sn-glycerol 3-phosphate -> 1,2-diisoheptadecanoyl-sn-glycerol 3-phosphate + CoA + H+  (cytosol)
   Genes: WP_264379867.1

192. stearoyl-lipoteichoic acid synthesis (n=24), linked, N-acetylglucosamine substituted (rxn10309_c0), EC 2.7.8.-
   Stearoyllipoteichoic acid (n=24), linked, unsubstituted + 24 UDP-N-acetylglucosamine <-> Stearoyllipoteichoic acid (n=24), linked, N-acetyl-D-glucosamine + 24 UDP  (cytosol)
   Genes: WP_004312627.1 or WP_005929871.1

193. FACOAL150(ISO) (rxn05249_c0), EC 6.2.1.3
   fa3 + ATP + CoA -> PPi + AMP + fa3coa  (cytosol)
   Genes: WP_007479085.1 or WP_224203538.1 or RB604_RS13370 [WP_005923101.1] or WP_005932357.1 or WP_005933546.1

194. isopentadecanoyl-1-acylglycerol-3-phosphate O-acyltransferase (rxn10217_c0), EC 2.3.1.51
   fa3coa + 1-isopentadecanoyl-sn-glycerol 3-phosphate -> CoA + H+ + 1,2-diisopentadecanoyl-sn-glycerol 3-phosphate  (cytosol)
   Genes: WP_264379867.1

195. Dihydrolipoamide:NAD+ oxidoreductase (rxn01241_c0), EC 1.8.1.4
   Dihydrolipoamide + NAD <-> Lipoamide + NADH + H+  (cytosol)
   Genes: WP_264380563.1 or WP_264380075.1 or WP_264379958.1

196. isohexadecanoyl-lipoteichoic acid synthesis (n=24), linked, N-acetylglucosamine substituted (rxn10315_c0), EC 2.7.8.-
   Isohexadecanoyllipoteichoic acid (n=24), linked, unsubstituted + 24 UDP-N-acetylglucosamine <-> Isohexadecanoyllipoteichoic acid (n=24), linked, N-acetyl-D-glucosamine + 24 UDP  (cytosol)
   Genes: WP_004312627.1 or WP_005929871.1

197. murein D,D-endopeptidase (murein4px4px4p) (periplasm) (rxn08898_c0)
   three disacharide linked murein units (tetrapeptide crosslinked tetrapeptide (A2pm->D-ala) & tetrapeptide corsslinked tetrapeptide (A2pm->D-ala)) (middle of chain) + H2O <-> three disacharide linked murein units (tetrapeptide crosslinked tetrapeptide (A2pm->D-ala), one uncrosslinked tetrapaptide) (middle of chain)  (cytosol)
   Genes: WP_130058852.1

198. diacylglycerol kinase (n-C12:0) (rxn08294_c0), EC 2.7.1.107
   1,2-Diacyl-sn-glycerol didodecanoyl + ATP -> ADP + 1,2-didodecanoyl-sn-glycerol 3-phosphate  (cytosol)
   Genes: RB604_RS13680 [WP_005932620.1]

199. 6-methyl-3-oxo-heptanoyl-ACP:NADP+ oxidoreductase (rxn05414_c0), EC 1.1.1.0
   6-methyl-3-oxo-heptanoyl-ACP + NADPH + H+ <-> 6-methyl-3-hydroxy-heptanoyl-ACP + NADP  (cytosol)
   Genes: WP_005931580.1

200. 8-methyl-trans-non-2-enoyl-ACP:NAD+ oxidoreductase (A-specific) (rxn05447_c0), EC 1.3.1.0
   8-methyl-trans-non-2-enoyl-ACP + NADH + H+ -> 8-methyl-nonanoyl-ACP + NAD  (cytosol)
   Genes: RB604_RS08760 [WP_005925424.1]

201. Undecaprenyl-diphospho-N-acetylmuramoyl-(N-acetylglucosamine)- (rxn03409_c0), EC 6.3.1.2
   ATP + NH3 + Undecaprenyl-diphospho-N-acetylmuramoyl--N-acetylglucosamine-L-ala-D-glu-meso-2-6-diaminopimeloyl-D-ala-D-ala -> Undecaprenyl-diphospho-N-acetylmuramoyl-(N-acetylglucosamine)-L-alanyl-D-glutaminyl-meso-2,6-diaminopimeloyl-D-alanyl-D-alanine + ADP + Phosphate + H+  (cytosol)
   Genes: WP_005931967.1

202. 3-hydroxyacyl-[acyl-carrier-protein] dehydratase (n-C14:1) (rxn07977_c0), EC 4.2.1.61
   (R)-3-hydroxy-cis-myristol-7-eoyl-[acyl-carrier protein] <-> trans-3-cis-7-myristoleoyl-[acyl-carrier protein] + H2O  (cytosol)
   Genes: WP_221657034.1

203. 8-methyl-3-oxo-decanoyl-ACP:NADP+ oxidoreductase (rxn05368_c0), EC 1.1.1.0
   8-methyl-3-oxo-decanoyl-ACP + NADPH + H+ <-> 8-methyl-3-hydroxy-decanoyl-ACP + NADP  (cytosol)
   Genes: WP_005931580.1

204. 4-methyl-3-oxo-hexanoyl-ACP:NADP+ oxidoreductase (rxn05360_c0), EC 1.1.1.0
   4-methyl-3-oxo-hexanoyl-ACP + NADPH + H+ <-> NADP + 4-methyl-3-hydroxy-hexanoyl-ACP  (cytosol)
   Genes: WP_005931580.1

205. 4-methyl-3-hydroxy-hexanoyl-ACP hydro-lyase (rxn05361_c0), EC 4.2.1.0
   4-methyl-3-hydroxy-hexanoyl-ACP <-> 4-methyl-trans-hex-2-enoyl-ACP + H2O  (cytosol)
   Genes: WP_221657034.1

206. 4-methyl-trans-hex-2-enoyl-ACP:NAD+ oxidoreductase (A-specific) (rxn05433_c0), EC 1.3.1.0
   NADH + H+ + 4-methyl-trans-hex-2-enoyl-ACP -> 4-methyl-hexanoyl-ACP + NAD  (cytosol)
   Genes: RB604_RS08760 [WP_005925424.1]

207. myristoyl-lipoteichoic acid synthesis (n=24), linked, N-acetylglucosamine substituted (rxn10308_c0), EC 2.7.8.-
   Myristoyllipoteichoic acid (n=24), linked, unsubstituted + 24 UDP-N-acetylglucosamine <-> Myristoyllipoteichoic acid (n=24), linked, N-acetyl-D-glucosamine + 24 UDP  (cytosol)
   Genes: WP_004312627.1 or WP_005929871.1

208. protein-dithiol:NADP+ oxidoreductase (rxn06526_c0), EC 1.8.1.8
   Protein dithiol + NADP <-> Protein disulfide + NADPH + H+  (cytosol)
   Genes: WP_264379817.1

209. Cystathionine L-homocysteine-lyase (deaminating) (rxn00950_c0), EC 4.4.1.8
   Cystathionine + H2O -> NH3 + Pyruvate + Homocysteine  (cytosol)
   Genes: WP_264380598.1 or WP_007478598.1

210. UTP:pyruvate 2-O-phosphotransferase (rxn00460_c0), EC 2.7.1.40
   UTP + Pyruvate -> UDP + Phosphoenolpyruvate + H+  (cytosol)
   Genes: pyk [WP_005928415.1]

211. pyruvate ferredoxin oxidoreductase (rxn05938_c0), EC 1.2.7.1
   Reducedferredoxin + CO2 + Acetyl-CoA + H+ <-> Oxidizedferredoxin + CoA + Pyruvate  (cytosol)
   Genes: nifJ [WP_005929663.1]

212. CTP:pyruvate 2-O-phosphotransferase (rxn00411_c0), EC 2.7.1.40
   Pyruvate + CTP -> Phosphoenolpyruvate + H+ + CDP  (cytosol)
   Genes: pyk [WP_005928415.1]

213. 2-Acetolactate pyruvate-lyase (carboxylating) (rxn02185_c0), EC 2.2.1.6
   Pyruvate + 2-Hydroxyethyl-ThPP -> TPP + ALCTT  (cytosol)

214. (S)-2-Aceto-2-hydroxybutanoate pyruvate-lyase (carboxylating) (rxn03194_c0), EC 2.2.1.6
   2-Oxobutyrate + 2-Hydroxyethyl-ThPP <-> TPP + 2-Aceto-2-hydroxybutanoate  (cytosol)
   Genes: ilvN [WP_005933435.1] and WP_264380529.1

215. 2-Acetolactate methylmutase (rxn02187_c0), EC 5.4.99.3
   ALCTT -> 2-Oxo-3-hydroxyisovalerate  (cytosol)

216. 3-(indol-3-yl)pyruvate:ferredoxin oxidoreductase (decarboxylating,CoA-indole-acetylating) (rxn07193_c0), EC 1.2.7.8
   Indolepyruvate + CoA + Oxidizedferredoxin <-> S-2-(Indol-3-yl)acetyl-CoA + CO2 + Reducedferredoxin  (cytosol)
   Genes: WP_264379844.1 or RB604_RS12565 [WP_055294930.1]

217. 4-amino-2-methyl-5-phosphomethylpyrimidine synthetase (rxn08131_c0)
   H2O + NAD + AIR <-> NADH + 2 Formate + 4 H+ + 4-Amino-5-phosphomethyl-2-methylpyrimidine  (cytosol)
   Genes: thiC [WP_005931501.1]

218. 10-methyl-3-oxo-dodecanoyl-ACP:NADP+ oxidoreductase (rxn05372_c0), EC 1.1.1.0
   10-methyl-3-oxo-dodecanoyl-ACP + NADPH + H+ <-> NADP + 10-methyl-3-hydroxy-dodecanoyl-ACP  (cytosol)
   Genes: WP_005931580.1

219. 10-methyl-3-hydroxy-dodecanoyl-ACP hydro-lyase (rxn05373_c0), EC 4.2.1.0
   10-methyl-3-hydroxy-dodecanoyl-ACP <-> 10-methyl-trans-dodec-2-enoyl-ACP + H2O  (cytosol)
   Genes: WP_221657034.1

220. 10-methyl-trans-dodec-2-enoyl-ACP:NAD+ oxidoreductase (A-specific) (rxn05436_c0), EC 1.3.1.0
   NADH + H+ + 10-methyl-trans-dodec-2-enoyl-ACP -> 10-methyl-dodecanoyl-ACP + NAD  (cytosol)
   Genes: RB604_RS08760 [WP_005925424.1]

221. 12-methyl-3-oxo-tridecanoyl-ACP:NADP+ oxidoreductase (rxn05426_c0), EC 1.1.1.0
   12-methyl-3-oxo-tridecanoyl-ACP + NADPH + H+ <-> 12-methyl-3-hydroxy-tridecanoyl-ACP + NADP  (cytosol)
   Genes: WP_005931580.1

222. isotetradecanoyl-lipoteichoic acid synthesis (n=24), linked, N-acetylglucosamine substituted (rxn10312_c0), EC 2.7.8.-
   Isotetradecanoyllipoteichoic acid (n=24), linked, unsubstituted + 24 UDP-N-acetylglucosamine <-> Isotetradecanoyllipoteichoic acid (n=24), linked, N-acetyl-D-glucosamine + 24 UDP  (cytosol)
   Genes: WP_004312627.1 or WP_005929871.1

223. polyphosphate kinase (rxn00104_c0), EC 2.7.4.1
   ATP + PPi + H+ <-> ADP + Triphosphate  (cytosol)
   Genes: WP_264380525.1 or RB604_RS12875 [WP_007480509.1]

224. adenylate kinase (Inorganic triphosphate) (rxn10052_c0)
   AMP + Triphosphate <-> ADP + PPi  (cytosol)
   Genes: RB604_RS09900 [WP_005924822.1]

225. rxn42230_c0, EC 2.5.1.17
   Reduced-Flavoproteins + 2 Cbi(II) + 2 ATP <-> Oxidized-Flavoproteins + 3 H+ + 2 Triphosphate + 2 Adenosyl cobinamide  (cytosol)
   Genes: RB604_RS02300 [WP_005928910.1]

226. fatty-acid--CoA ligase (octadecenoate) (rxn09448_c0)
   octadecenoate + ATP + CoA -> Octadecenoyl-CoA + PPi + AMP  (cytosol)
   Genes: WP_007479085.1 or WP_224203538.1 or RB604_RS13370 [WP_005923101.1] or WP_005932357.1 or WP_005933546.1

227. Nucleoside triphosphate pyrophosphorylase (dttp) (rxn09014_c0), EC 3.6.1.-
   H2O + TTP -> PPi + 2 H+ + dTMP  (cytosol)
   Genes: WP_021936793.1

228. diacylglycerol kinase (n-C14:0) (rxn08295_c0), EC 2.7.1.107
   1,2-Diacyl-sn-glycerol ditetradecanoyl + ATP -> ADP + 1,2-ditetradecanoyl-sn-glycerol 3-phosphate  (cytosol)
   Genes: RB604_RS13680 [WP_005932620.1]

229. 4-(phosphonooxy)threonine:NAD oxidoreductase (rxn11663_c0), EC 1.1.1.262
   NAD + 4-(Phosphonooxy)-threonine -> NADH + CO2 + 3-Amino-2-oxopropyl phosphate  (cytosol)
   Genes: pdxA [WP_007478478.1]

230. diacylglycerol kinase (n-C16:1) (rxn08298_c0), EC 2.7.1.107
   1,2-Diacyl-sn-glycerol dihexadec-9-enoyl + ATP -> ADP + 1,2-dihexadec-9-enoyl-sn-glycerol 3-phosphate  (cytosol)
   Genes: RB604_RS13680 [WP_005932620.1]

231. rxn04132 (rxn04132_c0)
   5-Hydroxyisourate + H2O -> CO2 + H+ + (R)-Allantoin  (cytosol)

232. rxn04133 (rxn04133_c0)
   H2O + 5-Hydroxyisourate -> Allantoin + CO2 + H+  (cytosol)

233. RXN-13329 (rxn23589_c0)
   NH3 + Glyoxalate -> H2O + Iminoglycine  (cytosol)

234. rxn12008 (rxn12008_c0), EC 2.5.1.-
   all-trans-Heptaprenyl diphosphate + Isopentenyldiphosphate -> PPi + H+ + Farnesylfarnesylgeraniol  (cytosol)

235. LPS heptose kinase I (LPS core synthesis) (rxn08708_c0)
   heptosyl-heptosyl-kdo2-lipidA + ATP -> phospho-heptosyl-heptosyl-kdo2-lipidA + ADP + 4 H+  (cytosol)

236. heptosyltransferase III (LPS core synthesis) (rxn08712_c0)
   ADP-L-glycero-D-manno-heptose + phospho-heptosyl-heptosyl-kdo2-lipidA -> ADP + heptosyl-phospho-heptosyl-heptosyl-kdo2-lipidA  (cytosol)

237. LPS heptose kinase II (LPS core synthesis) (rxn08709_c0)
   heptosyl-phospho-heptosyl-heptosyl-kdo2-lipidA + ATP -> phospho-heptosyl-phospho-heptosyl-heptosyl-kdo2-lipidA + ADP + H+  (cytosol)

238. 3-deoxy-D-manno-octulosonic acid transferase III (LPS core biosynthesis) (rxn08954_c0)
   CMP-KDO + phospho-heptosyl-phospho-heptosyl-heptosyl-kdo2-lipidA -> CMP + H+ + kdo-phospho-heptosyl-phospho-heptosyl-heptosyl-kdo2-lipidA  (cytosol)

239. rhamnosyltransferase I (LPS core biosynthesis) (rxn09225_c0)
   kdo-phospho-heptosyl-phospho-heptosyl-heptosyl-kdo2-lipidA + 4 H+ + dTDP-rhamnose -> inner core oligosaccharide lipid A + dTDP  (cytosol)

240. glucosyltransferase I (LPS core synthesis) (rxn08618_c0)
   UDP-glucose + inner core oligosaccharide lipid A -> UDP + 4 H+ + glucosyl-inner core oligosaccharide lipid A  (cytosol)

241. galactosyltransferase I (LPS core synthesis) (rxn08583_c0)
   glucosyl-inner core oligosaccharide lipid A + UDP-glucose -> galactosyl-glucosyl-inner core oligosaccharide lipid A + UDP  (cytosol)

242. glucosyltransferase II (LPS core synthesis) (rxn08619_c0)
   UDP-glucose + galactosyl-glucosyl-inner core oligosaccharide lipid A -> UDP + glucosyl-galactosyl-glucosyl-inner core oligosaccharide lipid A  (cytosol)

243. glucosyltransferase III (LPS core synthesis) (rxn08620_c0)
   glucosyl-galactosyl-glucosyl-inner core oligosaccharide lipid A + UDP-glucose -> UDP + glucosyl-glucosyl-galactosyl-glucosyl-inner core oligosaccharide lipid A  (cytosol)

244. heptosyltransferase IV (LPS core synthesis) (rxn08713_c0)
   glucosyl-glucosyl-galactosyl-glucosyl-inner core oligosaccharide lipid A + ADP-L-glycero-D-manno-heptose -> ADP + core oligosaccharide lipid A  (cytosol)

245. riboflavin synthase alpha chain (rxn11279_c0)
   5-Amino-6--5-phosphoribitylaminouracil + 4--1-D-Ribitylamino-5-aminouracil -> Phosphate + 2 6-7-Dimethyl-8--1-D-ribityllumazine  (cytosol)

246. 3-oxoacyl-[acyl-carrier-protein] reductase (rxn12940_c0)
   NADPH + H+ + 3-oxooctanoyl-acp -> 3-hydroxyoctanoyl-acp + NADP  (cytosol)

247. 3-hydroxyacyl-[acyl-carrier-protein] dehydrase (rxn12929_c0)
   3-hydroxyoctanoyl-acp -> H2O + (2E)-Octenoyl-[acp]  (cytosol)

248. 3-oxoacyl-[acyl-carrier-protein] reductase (rxn12939_c0)
   NADPH + H+ + 3-Oxohexanoyl-[acp] -> 3-hydroxyhexanoyl-acp + NADP  (cytosol)

249. 3-hydroxyacyl-[acyl-carrier-protein] dehydrase (rxn12928_c0)
   3-hydroxyhexanoyl-acp -> H2O + (2E)-Hexenoyl-[acp]  (cytosol)

250. 3-oxoacyl-[acyl-carrier-protein] reductase (rxn12943_c0)
   NADPH + H+ + 3-oxotetradecanoyl-acp -> 3-hydroxytetradecanoyl-acp + NADP  (cytosol)

251. 3-hydroxyacyl-[acyl-carrier-protein] dehydrase (rxn12934_c0)
   3-hydroxytetradecanoyl-acp -> H2O + (2E)-Tetradecenoyl-[acp]  (cytosol)

252. 3-oxoacyl-[acyl-carrier-protein] reductase (rxn12941_c0)
   NADPH + H+ + 3-oxodecanoyl-acp -> NADP + 3-hydroxydecanoyl-acp  (cytosol)

253. 3-hydroxyacyl-[acyl-carrier-protein] dehydrase (rxn12930_c0)
   3-hydroxydecanoyl-acp -> H2O + (2E)-Decenoyl-[acp]  (cytosol)

254. CYSTATHIONASE-RXN (rxn19346_c0)
   H2O + (2R)-2-azaniumyl-4-{[(2R)-2-azaniumyl-2-carboxylatoethyl]sulfanyl}butanoate -> L-Cysteine + L-Homoserine  (cytosol)

255. GLYCOLALD-DEHYDROG-RXN (rxn30685_c0)
   NAD + Glycolaldehyde -> NADH + Glycolate  (cytosol)

256. rxn47493_c0
   NH3 + phosphoribulosylformimino-AICAR-phosphate -> H2O + H+ + D-erythro-imidazol-glycerol-phosphate + AICAR  (cytosol)

257. biotin-carboxyl-carrier-protein:carbon-dioxide ligase (ADP-forming) (rxn06672_c0), EC 6.3.4.14
   H2CO3 + Holo-[carboxylase] + ATP -> Carboxybiotin-carboxyl-carrier protein + ADP + Phosphate + H+  (cytosol)
   Genes: RB604_RS20325 [WP_005933184.1] and WP_264380510.1

258. Acetyl-CoA:carbon-dioxide ligase (ADP-forming) (rxn06673_c0), EC 6.4.1.2
   Acetyl-CoA + Carboxybiotin-carboxyl-carrier protein -> Malonyl-CoA + Holo-[carboxylase]  (cytosol)
   Genes: WP_025819790.1 and WP_025819790.1

259. quinone reductase (rxn08976_c0), EC 1.6.5.2, 1.6.5.3
   2-Demethylmenaquinone 8 + NADH + H+ -> NAD + 2-Demethylmenaquinol 8  (cytosol)
   Genes: WP_264379626.1

260. fumarate reductase (rxn08528_c0), EC 1.3.99.1
   Fumarate + 2-Demethylmenaquinol 8 -> Succinate + 2-Demethylmenaquinone 8  (cytosol)